R_gnavus (behzadk/ParaGEM): Pyrimidine metabolism
Organism: an organism or community that the file does not name
5 reactions and 5 genes.
The model file names no subsystems; reactions are grouped by the subsystem or pathway that their identifiers have in BiGG, VMH, KEGG or MetaCyc, so a group may be only a fragment of its pathway.

reaction | equation | compartment | EC | gene rule | PMID
DCMP deaminase | DCMP + H+ + H2O <=> DUMP + Ammonium | cytosol | 3.5.4.12 | EDN76508_1 | -
Nucleoside-triphosphatase (UTP) | H2O + UTP => H+ + Phosphate + UDP | cytosol | 3.6.1.5 | EDN78739_1 | -
Pyrimidine-nucleoside phosphorylase (cytosine) | Cytosine + Alpha-D-Ribose 1-phosphate => Cytidine + Phosphate | cytosol | 2.4.2.2 | EDN76938_1 | -
ITP:cytidine 5'-phosphotransferase | Cytidine + ITP => CMP + H+ + IDP | cytosol | 2.7.1.48 | EDN77541_1 | -
Uridine kinase (ITP:Uridine) | ITP + Uridine => H+ + IDP + UMP | cytosol | 2.7.1.48 | EDN77541_1 or EDN79090_1 | -

Genes: EDN76508_1, EDN77541_1, EDN78739_1, EDN76938_1, EDN79090_1